L-lysine degradation II (L-pipecolate pathway) in an organism or community that the file does not name
Subsystem of C_beijerinckii_791 (DriesClose/Validation-PaRMMoSaHN), a genome-scale metabolic model of an organism or community that the file does not name. It holds 4 reactions and 7 genes.

1. L-2-Aminoadipate-6-semialdehyde:NAD(P)+ 6-oxidoreductase, EC 1.2.1.31
   PPi + alpha-Aminoadipoyl-C6-AMP => ATP + L-2-Aminoadipate  (cytosol)
   Genes: HFBJIN_04055 or HFBJIN_11770 or HFBJIN_13430 or HFBJIN_25270
   KEGG R03098; MetaNetX MNXR107947

2. L-2-Aminoadipate:2-oxoglutarate aminotransferase, EC 2.6.1.39
   2-Oxoglutarate + L-2-Aminoadipate <=> L-Glutamate + 2-Oxoadipate  (cytosol)
   Genes: HFBJIN_10830 or HFBJIN_20520 or HFBJIN_21725
   KEGG R01939; MetaNetX MNXR95160

3. L-2-Aminoadipate-6-semialdehyde:NAD+ 6-oxidoreductase, EC 1.2.1.31
   H2O + NAD + 2-Aminoadipate 6-semialdehyde <=> 2 H+ + NADH + L-2-Aminoadipate  (cytosol)
   Genes: HFBJIN_04055 or HFBJIN_11770 or HFBJIN_13430 or HFBJIN_25270
   KEGG R03102; MetaNetX MNXR95158

4. L-2-Aminoadipate-6-semialdehyde:NADP+ 6-oxidoreductase, EC 1.2.1.31
   H2O + NADP + 2-Aminoadipate 6-semialdehyde <=> 2 H+ + NADPH + L-2-Aminoadipate  (cytosol)
   Genes: HFBJIN_04055 or HFBJIN_11770 or HFBJIN_13430 or HFBJIN_25270
   KEGG R03103; MetaNetX MNXR107948